A KEGG organism pathway
Organism: Methylobacterium tardum (Prokaryotes > Bacteria > Alphaproteobacteria > Methylobacterium)
Derived from the reference map by orthology, which does not show that the pathway is active here.

[Reaction sequence 1]
(1) Pyruvate => (S)-2-Acetolactate. (S)-2-Acetolactate + CO2 <=> 2 Pyruvate (R00226, EC 2.2.1.6). Catalysed by acetolactate synthase I/II/III large subunit: M6G65_02030, M6G65_11550, M6G65_12340, M6G65_30720; acetolactate synthase I/III small subunit: ilvN (M6G65_30725).
(2) (S)-2-Acetolactate <=> 3-Hydroxy-3-methyl-2-oxobutanoic acid (R05071, EC 1.1.1.86). Catalysed by ketol-acid reductoisomerase: ilvC (M6G65_30740).
(3) 3-Hydroxy-3-methyl-2-oxobutanoic acid => (R)-2,3-Dihydroxy-3-methylbutanoate. (R)-2,3-Dihydroxy-3-methylbutanoate + NADP+ <=> 3-Hydroxy-3-methyl-2-oxobutanoic acid + NADPH + H+ (R04440, EC 1.1.1.86). Catalysed by ketol-acid reductoisomerase: ilvC.
* Alternative to steps 2-3: (S)-2-Acetolactate => (R)-2,3-Dihydroxy-3-methylbutanoate. (R)-2,3-Dihydroxy-3-methylbutanoate + NADP+ <=> (S)-2-Acetolactate + NADPH + H+ (R04439, EC 1.1.1.86). Catalysed by ketol-acid reductoisomerase: ilvC.
(4) (R)-2,3-Dihydroxy-3-methylbutanoate => 3-Methyl-2-oxobutanoic acid. (R)-2,3-Dihydroxy-3-methylbutanoate <=> 3-Methyl-2-oxobutanoic acid + H2O (R04441, EC 4.2.1.9). Catalysed by dihydroxy-acid dehydratase: ilvD (M6G65_16760).
(5) 3-Methyl-2-oxobutanoic acid <=> L-Valine. L-Valine + 2-Oxoglutarate <=> 3-Methyl-2-oxobutanoic acid + L-Glutamate (R01214, EC 2.6.1.42). Catalysed by branched-chain amino acid aminotransferase: M6G65_19260.
(6) New starting compound: 2-Oxobutanoate => (S)-2-Aceto-2-hydroxybutanoate. Pyruvate + 2-Oxobutanoate <=> (S)-2-Aceto-2-hydroxybutanoate + CO2 (R08648, EC 2.2.1.6). Catalysed by acetolactate synthase I/II/III large subunit: M6G65_02030, M6G65_11550, M6G65_12340, M6G65_30720; acetolactate synthase I/III small subunit: ilvN.
(7) (S)-2-Aceto-2-hydroxybutanoate <=> (R)-3-Hydroxy-3-methyl-2-oxopentanoate (R05069, EC 1.1.1.86). Catalysed by ketol-acid reductoisomerase: ilvC.
(8) (R)-3-Hydroxy-3-methyl-2-oxopentanoate => (R)-2,3-Dihydroxy-3-methylpentanoate. (R)-2,3-Dihydroxy-3-methylpentanoate + NADP+ <=> (R)-3-Hydroxy-3-methyl-2-oxopentanoate + NADPH + H+ (R05068, EC 1.1.1.86). Catalysed by ketol-acid reductoisomerase: ilvC.
(9) (R)-2,3-Dihydroxy-3-methylpentanoate => (S)-3-Methyl-2-oxopentanoic acid. (R)-2,3-Dihydroxy-3-methylpentanoate <=> (S)-3-Methyl-2-oxopentanoic acid + H2O (R05070, EC 4.2.1.9). Catalysed by dihydroxy-acid dehydratase: ilvD.
(10) (S)-3-Methyl-2-oxopentanoic acid <=> L-Isoleucine. L-Isoleucine + 2-Oxoglutarate <=> (S)-3-Methyl-2-oxopentanoic acid + L-Glutamate (R02199, EC 2.6.1.42). Catalysed by branched-chain amino acid aminotransferase: M6G65_19260.

[Reaction sequence 2]
(1) L-Aspartate => 4-Phospho-L-aspartate. ATP + L-Aspartate <=> ADP + 4-Phospho-L-aspartate (R00480, EC 2.7.2.4). Catalysed by aspartate kinase: M6G65_00720.
(2) 4-Phospho-L-aspartate => L-Aspartate 4-semialdehyde. L-Aspartate 4-semialdehyde + Orthophosphate + NADP+ <=> 4-Phospho-L-aspartate + NADPH + H+ (R02291, EC 1.2.1.11). Catalysed by aspartate-semialdehyde dehydrogenase: M6G65_00650.
(3) L-Aspartate 4-semialdehyde => (2S,4S)-4-Hydroxy-2,3,4,5-tetrahydrodipicolinate. L-Aspartate 4-semialdehyde + Pyruvate <=> (2S,4S)-4-Hydroxy-2,3,4,5-tetrahydrodipicolinate + H2O (R10147, EC 4.3.3.7). Catalysed by 4-hydroxy-tetrahydrodipicolinate synthase: M6G65_04085, dapA (M6G65_04330), M6G65_08470.
(4) (2S,4S)-4-Hydroxy-2,3,4,5-tetrahydrodipicolinate => 2,3,4,5-Tetrahydrodipicolinate. 2,3,4,5-Tetrahydrodipicolinate + NAD+ + H2O <=> (2S,4S)-4-Hydroxy-2,3,4,5-tetrahydrodipicolinate + NADH + H+ (R04198, EC 1.17.1.8). Catalysed by 4-hydroxy-tetrahydrodipicolinate reductase: dapB (M6G65_00605). Alternatively: 2,3,4,5-Tetrahydrodipicolinate + NADP+ + H2O <=> (2S,4S)-4-Hydroxy-2,3,4,5-tetrahydrodipicolinate + NADPH + H+ (R04199, EC 1.17.1.8). Catalysed by 4-hydroxy-tetrahydrodipicolinate reductase: dapB.
(5) 2,3,4,5-Tetrahydrodipicolinate => N-Succinyl-2-L-amino-6-oxoheptanedioate. Succinyl-CoA + 2,3,4,5-Tetrahydrodipicolinate + H2O <=> CoA + N-Succinyl-2-L-amino-6-oxoheptanedioate (R04365, EC 2.3.1.117). Catalysed by 2,3,4,5-tetrahydropyridine-2,6-dicarboxylate N-succinyltransferase: dapD (M6G65_25480).
(6) N-Succinyl-2-L-amino-6-oxoheptanedioate => N-Succinyl-LL-2,6-diaminoheptanedioate. N-Succinyl-LL-2,6-diaminoheptanedioate + 2-Oxoglutarate <=> N-Succinyl-2-L-amino-6-oxoheptanedioate + L-Glutamate (R04475, EC 2.6.1.17). Catalysed by acetylornithine/N-succinyldiaminopimelate aminotransferase: M6G65_02455; N-succinyldiaminopimelate aminotransferase: M6G65_25055.
(7) N-Succinyl-LL-2,6-diaminoheptanedioate => LL-2,6-Diaminoheptanedioate. N-Succinyl-LL-2,6-diaminoheptanedioate + H2O <=> Succinate + LL-2,6-Diaminoheptanedioate (R02734, EC 3.5.1.18). Catalysed by succinyl-diaminopimelate desuccinylase: M6G65_00440, dapE (M6G65_32510).
(8) LL-2,6-Diaminoheptanedioate <=> meso-2,6-Diaminoheptanedioate (R02735, EC 5.1.1.7). Catalysed by diaminopimelate epimerase: dapF (M6G65_30780).
(9) meso-2,6-Diaminoheptanedioate => L-Lysine. meso-2,6-Diaminoheptanedioate <=> L-Lysine + CO2 (R00451, EC 4.1.1.20). Catalysed by diaminopimelate decarboxylase: M6G65_23920, lysA (M6G65_26405).

[Reaction sequence 3 (genes listed for only part of it)]
(1) L-Aspartate => 4-Phospho-L-aspartate. Reaction R00480 (M6G65_00720), as in step 1 of reaction sequence 2.
(2) 4-Phospho-L-aspartate => L-Aspartate 4-semialdehyde. Reaction R02291 (M6G65_00650), as in step 2 of reaction sequence 2.
(3) L-Aspartate 4-semialdehyde => L-Homoserine. L-Homoserine + NAD+ <=> L-Aspartate 4-semialdehyde + NADH + H+ (R01773, EC 1.1.1.3). Catalysed by homoserine dehydrogenase: M6G65_17955. Alternatively: L-Homoserine + NADP+ <=> L-Aspartate 4-semialdehyde + NADPH + H+ (R01775, EC 1.1.1.3). Catalysed by homoserine dehydrogenase: M6G65_17955.
(4) L-Homoserine => O-Succinyl-L-homoserine. Succinyl-CoA + L-Homoserine <=> CoA + O-Succinyl-L-homoserine (R01777, EC 2.3.1.46). Catalysed by homoserine O-acetyltransferase/O-succinyltransferase: M6G65_04390, M6G65_19670, M6G65_25755.
(5) O-Succinyl-L-homoserine => L-Cystathionine. O-Succinyl-L-homoserine + L-Cysteine <=> L-Cystathionine + Succinate (R03260, EC 2.5.1.48). Catalysed by cystathionine gamma-synthase: metB (M6G65_24560), M6G65_30110.
(6) From the product of step 3: L-Homoserine => O-Phospho-L-homoserine. ATP + L-Homoserine <=> ADP + O-Phospho-L-homoserine (R01771, EC 2.7.1.39). Catalysed by homoserine kinase type II: M6G65_25095.
(7) O-Phospho-L-homoserine => L-Cystathionine. Reaction R13363. No gene is listed for this step.
(8) L-Cystathionine => L-Homocysteine. L-Cystathionine + H2O <=> L-Homocysteine + Ammonia + Pyruvate (R01286, EC 4.4.1.13). Catalysed by cysteine-S-conjugate beta-lyase: metC (M6G65_11800), M6G65_27645.
(9) L-Homocysteine => L-Methionine. 5-Methyltetrahydrofolate + L-Homocysteine <=> Tetrahydrofolate + L-Methionine (R00946, EC 2.1.1.13). Catalysed by 5-methyltetrahydrofolate--homocysteine methyltransferase: metH (M6G65_11580).

[Reaction sequence 4]
(1) 5-Phospho-alpha-D-ribose 1-diphosphate => 1-(5-Phospho-D-ribosyl)-ATP. 1-(5-Phospho-D-ribosyl)-ATP + Diphosphate <=> ATP + 5-Phospho-alpha-D-ribose 1-diphosphate (R01071, EC 2.4.2.17). Catalysed by ATP phosphoribosyltransferase: hisG (M6G65_25215); ATP phosphoribosyltransferase regulatory subunit: M6G65_25220.
(2) 1-(5-Phospho-D-ribosyl)-ATP => Phosphoribosyl-AMP. 1-(5-Phospho-D-ribosyl)-ATP + H2O <=> Phosphoribosyl-AMP + Diphosphate (R04035, EC 3.6.1.31). Catalysed by phosphoribosyl-ATP pyrophosphohydrolase: M6G65_04045.
(3) Phosphoribosyl-AMP => 5-(5-Phospho-D-ribosylaminoformimino)-1-(5-phosphoribosyl)-imidazole-4-carboxamide. Phosphoribosyl-AMP + H2O <=> 5-(5-Phospho-D-ribosylaminoformimino)-1-(5-phosphoribosyl)-imidazole-4-carboxamide (R04037, EC 3.5.4.19). Catalysed by phosphoribosyl-AMP cyclohydrolase: hisI (M6G65_28020).
(4) 5-(5-Phospho-D-ribosylaminoformimino)-1-(5-phosphoribosyl)-imidazole-4-carboxamide <=> N-(5'-Phospho-D-1'-ribulosylformimino)-5-amino-1-(5''-phospho-D-ribosyl)-4-imidazolecarboxamide (R04640, EC 5.3.1.16). Catalysed by phosphoribosylformimino-5-aminoimidazole carboxamide ribotide isomerase: hisA (M6G65_13975).
(5) N-(5'-Phospho-D-1'-ribulosylformimino)-5-amino-1-(5''-phospho-D-ribosyl)-4-imidazolecarboxamide => D-erythro-1-(Imidazol-4-yl)glycerol 3-phosphate. N-(5'-Phospho-D-1'-ribulosylformimino)-5-amino-1-(5''-phospho-D-ribosyl)-4-imidazolecarboxamide + L-Glutamine <=> D-erythro-1-(Imidazol-4-yl)glycerol 3-phosphate + 1-(5'-Phosphoribosyl)-5-amino-4-imidazolecarboxamide + L-Glutamate (R04558, EC 4.3.2.10). Catalysed by imidazole glycerol-phosphate synthase subunit HisF: hisF (M6G65_13965); imidazole glycerol-phosphate synthase subunit HisH: hisH (M6G65_13980).
(6) D-erythro-1-(Imidazol-4-yl)glycerol 3-phosphate => 3-(Imidazol-4-yl)-2-oxopropyl phosphate. D-erythro-1-(Imidazol-4-yl)glycerol 3-phosphate <=> 3-(Imidazol-4-yl)-2-oxopropyl phosphate + H2O (R03457, EC 4.2.1.19). Catalysed by imidazoleglycerol-phosphate dehydratase: hisB (M6G65_13990).
(7) 3-(Imidazol-4-yl)-2-oxopropyl phosphate => L-Histidinol phosphate. L-Histidinol phosphate + 2-Oxoglutarate <=> 3-(Imidazol-4-yl)-2-oxopropyl phosphate + L-Glutamate (R03243, EC 2.6.1.9). Catalysed by histidinol-phosphate aminotransferase: M6G65_04410.
(8) L-Histidinol phosphate => L-Histidinol. L-Histidinol phosphate + H2O <=> L-Histidinol + Orthophosphate (R03013, EC 3.1.3.15). Catalysed by histidinol-phosphatase: hisN (M6G65_11665).
(9) L-Histidinol => L-Histidinal. L-Histidinol + NAD+ <=> L-Histidinal + NADH + H+ (R03012, EC 1.1.1.23). Catalysed by histidinol dehydrogenase: hisD (M6G65_20840).
(10) L-Histidinal => L-Histidine. L-Histidinal + H2O + NAD+ <=> L-Histidine + NADH + H+ (R01163, EC 1.1.1.23). Catalysed by histidinol dehydrogenase: hisD.

[Reaction sequence 5]
(1) Phosphoenolpyruvate + D-Erythrose 4-phosphate => 2-Dehydro-3-deoxy-D-arabino-heptonate 7-phosphate. Phosphoenolpyruvate + D-Erythrose 4-phosphate + H2O <=> 2-Dehydro-3-deoxy-D-arabino-heptonate 7-phosphate + Orthophosphate (R01826, EC 2.5.1.54). Catalysed by 3-deoxy-7-phosphoheptulonate synthase: M6G65_01165.
(2) 2-Dehydro-3-deoxy-D-arabino-heptonate 7-phosphate => 3-Dehydroquinate. 2-Dehydro-3-deoxy-D-arabino-heptonate 7-phosphate <=> 3-Dehydroquinate + Orthophosphate (R03083, EC 4.2.3.4). Catalysed by 3-dehydroquinate synthase: aroB (M6G65_02590).
(3) 3-Dehydroquinate => 3-Dehydroshikimate. 3-Dehydroquinate <=> 3-Dehydroshikimate + H2O (R03084, EC 4.2.1.10). Catalysed by 3-dehydroquinate dehydratase II: aroQ (M6G65_30700).
(4) 3-Dehydroshikimate => Shikimate. Shikimate + NADP+ <=> 3-Dehydroshikimate + NADPH + H+ (R02413, EC 1.1.1.25). Catalysed by shikimate dehydrogenase: M6G65_25255.
(5) Shikimate => Shikimate 3-phosphate. ATP + Shikimate <=> ADP + Shikimate 3-phosphate (R02412, EC 2.7.1.71). Catalysed by shikimate kinase: M6G65_02585.
(6) Shikimate 3-phosphate => 5-O-(1-Carboxyvinyl)-3-phosphoshikimate. Phosphoenolpyruvate + Shikimate 3-phosphate <=> Orthophosphate + 5-O-(1-Carboxyvinyl)-3-phosphoshikimate (R03460, EC 2.5.1.19). Catalysed by 3-phosphoshikimate 1-carboxyvinyltransferase: aroA (M6G65_19110).
(7) 5-O-(1-Carboxyvinyl)-3-phosphoshikimate => Chorismate. 5-O-(1-Carboxyvinyl)-3-phosphoshikimate <=> Chorismate + Orthophosphate (R01714, EC 4.2.3.5). Catalysed by chorismate synthase: aroC (M6G65_16345).

[Reaction sequence 6]
(1) L-Glutamate => N-Acetyl-L-glutamate. Acetyl-CoA + L-Glutamate <=> CoA + N-Acetyl-L-glutamate (R00259, EC 2.3.1.1). Catalysed by glutamate N-acetyltransferase / amino-acid N-acetyltransferase: argJ (M6G65_22515); N-acetylglutamate synthase: M6G65_02525.
(2) N-Acetyl-L-glutamate => N-Acetyl-L-glutamate 5-phosphate. ATP + N-Acetyl-L-glutamate <=> ADP + N-Acetyl-L-glutamate 5-phosphate (R02649, EC 2.7.2.8). Catalysed by acetylglutamate kinase: argB (M6G65_03780).
(3) N-Acetyl-L-glutamate 5-phosphate => N-Acetyl-L-glutamate 5-semialdehyde. N-Acetyl-L-glutamate 5-semialdehyde + Orthophosphate + NADP+ <=> N-Acetyl-L-glutamate 5-phosphate + NADPH + H+ (R03443, EC 1.2.1.38). Catalysed by N-acetyl-gamma-glutamyl-phosphate reductase: argC (M6G65_10005).
(4) N-Acetyl-L-glutamate 5-semialdehyde => N-Acetylornithine. N-Acetylornithine + 2-Oxoglutarate <=> N-Acetyl-L-glutamate 5-semialdehyde + L-Glutamate (R02283, EC 2.6.1.11). Catalysed by acetylornithine/N-succinyldiaminopimelate aminotransferase: M6G65_02455.
(5) N-Acetylornithine => L-Ornithine. N-Acetylornithine + H2O <=> Acetate + L-Ornithine (R00669, EC 3.5.1.16). Catalysed by acetylornithine deacetylase: M6G65_05850, argE (M6G65_08365), argE (M6G65_12900). Alternatively: N-Acetylornithine + L-Glutamate <=> L-Ornithine + N-Acetyl-L-glutamate (R02282, EC 2.3.1.35). Catalysed by glutamate N-acetyltransferase / amino-acid N-acetyltransferase: argJ.

[Reaction sequence 7]
(1) Glycerone phosphate <=> D-Glyceraldehyde 3-phosphate. D-Glyceraldehyde 3-phosphate <=> Glycerone phosphate (R01015, EC 5.3.1.1). Catalysed by triosephosphate isomerase (TIM): tpiA (M6G65_32735).
(2) D-Glyceraldehyde 3-phosphate <=> 3-Phospho-D-glyceroyl phosphate. D-Glyceraldehyde 3-phosphate + Orthophosphate + NAD+ <=> 3-Phospho-D-glyceroyl phosphate + NADH + H+ (R01061, EC 1.2.1.12). Catalysed by glyceraldehyde 3-phosphate dehydrogenase (phosphorylating): gap (M6G65_00850).
(3) 3-Phospho-D-glyceroyl phosphate <=> 3-Phospho-D-glycerate. ATP + 3-Phospho-D-glycerate <=> ADP + 3-Phospho-D-glyceroyl phosphate (R01512, EC 2.7.2.3). Catalysed by phosphoglycerate kinase: M6G65_00840.
(4) 3-Phospho-D-glycerate <=> 2-Phospho-D-glycerate. 2-Phospho-D-glycerate <=> 3-Phospho-D-glycerate (R01518, EC 5.4.2.11, 5.4.2.12). Catalysed by 2,3-bisphosphoglycerate-dependent phosphoglycerate mutase: M6G65_00610, M6G65_17820; 2,3-bisphosphoglycerate-independent phosphoglycerate mutase: gpmI (M6G65_23190).
(5) 2-Phospho-D-glycerate <=> Phosphoenolpyruvate. 2-Phospho-D-glycerate <=> Phosphoenolpyruvate + H2O (R00658, EC 4.2.1.11). Catalysed by enolase 1/2/3: eno (M6G65_03925).
(6) Phosphoenolpyruvate => Pyruvate. ATP + Pyruvate <=> ADP + Phosphoenolpyruvate (R00200, EC 2.7.1.40). Catalysed by pyruvate kinase: pyk (M6G65_00685), pyk (M6G65_31715).

[Reaction sequence 8]
(1) D-Fructose 6-phosphate + D-Glyceraldehyde 3-phosphate <=> D-Erythrose 4-phosphate + D-Xylulose 5-phosphate (R01067, EC 2.2.1.1). Catalysed by transketolase: tkt (M6G65_12855).
(2) D-Erythrose 4-phosphate + D-Fructose 6-phosphate <=> Sedoheptulose 7-phosphate + D-Glyceraldehyde 3-phosphate. Sedoheptulose 7-phosphate + D-Glyceraldehyde 3-phosphate <=> D-Erythrose 4-phosphate + D-Fructose 6-phosphate (R08575, EC 2.2.1.2). Catalysed by transaldolase / glucose-6-phosphate isomerase: M6G65_12860.
(3) Sedoheptulose 7-phosphate + D-Glyceraldehyde 3-phosphate <=> D-Ribose 5-phosphate + D-Xylulose 5-phosphate (R01641, EC 2.2.1.1). Catalysed by transketolase: tkt.
(4) D-Xylulose 5-phosphate <=> D-Ribulose 5-phosphate. D-Ribulose 5-phosphate <=> D-Xylulose 5-phosphate (R01529, EC 5.1.3.1). Catalysed by ribulose-phosphate 3-epimerase: rpe (M6G65_21065).
(5) D-Ribulose 5-phosphate <=> D-Ribose 5-phosphate. D-Ribose 5-phosphate <=> D-Ribulose 5-phosphate (R01056, EC 5.3.1.6). Catalysed by ribose 5-phosphate isomerase A: rpiA (M6G65_01140).

[Reaction sequence 9]
(1) 3-Phospho-D-glycerate <=> 3-Phosphonooxypyruvate. 3-Phospho-D-glycerate + NAD+ <=> 3-Phosphonooxypyruvate + NADH + H+ (R01513, EC 1.1.1.95). Catalysed by D-3-phosphoglycerate dehydrogenase / 2-oxoglutarate reductase: serA (M6G65_01650), M6G65_08000, serA (M6G65_08755), M6G65_24625, M6G65_31480.
(2) 3-Phosphonooxypyruvate <=> O-Phospho-L-serine. O-Phospho-L-serine + 2-Oxoglutarate <=> 3-Phosphonooxypyruvate + L-Glutamate (R04173, EC 2.6.1.52). Catalysed by phosphoserine aminotransferase: M6G65_20220.
(3) O-Phospho-L-serine => L-Serine. O-Phospho-L-serine + H2O <=> L-Serine + Orthophosphate (R00582, EC 3.1.3.3). Catalysed by phosphoserine phosphatase: serB (M6G65_23080).

[Reaction sequence 10]
(1) Oxaloacetate + Acetyl-CoA => Citrate. Citrate + CoA <=> Acetyl-CoA + H2O + Oxaloacetate (R00351, EC 2.3.3.1). Catalysed by citrate synthase: gltA (M6G65_10885), M6G65_15105.
(2) Citrate => Isocitrate. Citrate <=> cis-Aconitate + H2O (R01325, EC 4.2.1.3). Catalysed by aconitate hydratase A / 2-methylisocitrate dehydratase: acnA (M6G65_29560). Then: Isocitrate <=> cis-Aconitate + H2O (R01900, EC 4.2.1.3). Catalysed by aconitate hydratase A / 2-methylisocitrate dehydratase: acnA. Alternatively: Citrate <=> Isocitrate (R01324, EC 4.2.1.3). Catalysed by aconitate hydratase A / 2-methylisocitrate dehydratase: acnA.
(3) Isocitrate => 2-Oxoglutarate. Isocitrate + NADP+ <=> Oxalosuccinate + NADPH + H+ (R01899, EC 1.1.1.42). Catalysed by isocitrate dehydrogenase: M6G65_33055. Then: Oxalosuccinate <=> 2-Oxoglutarate + CO2 (R00268, EC 1.1.1.42). Catalysed by isocitrate dehydrogenase: M6G65_33055. Alternatively: Isocitrate + NADP+ <=> 2-Oxoglutarate + CO2 + NADPH + H+ (R00267, EC 1.1.1.42). Catalysed by isocitrate dehydrogenase: M6G65_33055.

[Reaction sequence 11]
(1) L-Glutamate => L-Glutamyl 5-phosphate. ATP + L-Glutamate <=> ADP + L-Glutamyl 5-phosphate (R00239, EC 2.7.2.11). Catalysed by glutamate 5-kinase: proB (M6G65_00550).
(2) L-Glutamyl 5-phosphate => L-Glutamate 5-semialdehyde. L-Glutamate 5-semialdehyde + Orthophosphate + NADP+ <=> L-Glutamyl 5-phosphate + NADPH + H+ (R03313, EC 1.2.1.41). Catalysed by glutamate-5-semialdehyde dehydrogenase: M6G65_00545.
(3) L-Glutamate 5-semialdehyde => (S)-1-Pyrroline-5-carboxylate. L-Glutamate 5-semialdehyde <=> (S)-1-Pyrroline-5-carboxylate + H2O (R03314). Non-enzymatic.
(4) (S)-1-Pyrroline-5-carboxylate => L-Proline. L-Proline + NADP+ <=> (S)-1-Pyrroline-5-carboxylate + NADPH + H+ (R01251, EC 1.5.1.2). Catalysed by pyrroline-5-carboxylate reductase: proC (M6G65_22495).

[Reaction sequence 12]
(1) Carbamoyl phosphate + L-Ornithine => L-Citrulline. Carbamoyl phosphate + L-Ornithine <=> Orthophosphate + L-Citrulline (R01398, EC 2.1.3.3). Catalysed by ornithine carbamoyltransferase: argF (M6G65_02460).
(2) L-Citrulline + L-Aspartate => N-(L-Arginino)succinate. ATP + L-Citrulline + L-Aspartate <=> AMP + Diphosphate + N-(L-Arginino)succinate (R01954, EC 6.3.4.5). Catalysed by argininosuccinate synthase: M6G65_13165.
(3) N-(L-Arginino)succinate => L-Arginine + Fumarate. N-(L-Arginino)succinate <=> Fumarate + L-Arginine (R01086, EC 4.3.2.1). Catalysed by argininosuccinate lyase: M6G65_13060, argH (M6G65_23670).

[Reaction sequence 13]
(1) L-Serine => O-Acetyl-L-serine. L-Serine + Acetyl-CoA <=> O-Acetyl-L-serine + CoA (R00586, EC 2.3.1.30). Catalysed by serine O-acetyltransferase: cysE (M6G65_08735).
(2) O-Acetyl-L-serine + Hydrogen sulfide => L-Cysteine. O-Acetyl-L-serine + Hydrogen sulfide <=> L-Cysteine + Acetate (R00897, EC 2.5.1.47). Catalysed by cysteine synthase: M6G65_05930, cysK (M6G65_31690).

[Reaction sequence 14]
(1) Chorismate => Anthranilate. Chorismate + Ammonia <=> Anthranilate + Pyruvate + H2O (R00985, EC 4.1.3.27). Catalysed by anthranilate synthase component I: trpE (M6G65_32745); anthranilate synthase component II: M6G65_32750. Alternatively: Chorismate + L-Glutamine <=> Anthranilate + Pyruvate + L-Glutamate (R00986, EC 4.1.3.27). Catalysed by anthranilate synthase component I: trpE; anthranilate synthase component II: M6G65_32750.
(2) Anthranilate => N-(5-Phospho-D-ribosyl)anthranilate. N-(5-Phospho-D-ribosyl)anthranilate + Diphosphate <=> Anthranilate + 5-Phospho-alpha-D-ribose 1-diphosphate (R01073, EC 2.4.2.18). Catalysed by anthranilate phosphoribosyltransferase: trpD (M6G65_32755).
(3) N-(5-Phospho-D-ribosyl)anthranilate <=> 1-(2-Carboxyphenylamino)-1-deoxy-D-ribulose 5-phosphate (R03509, EC 5.3.1.24). Catalysed by phosphoribosylanthranilate isomerase: M6G65_01685.
(4) 1-(2-Carboxyphenylamino)-1-deoxy-D-ribulose 5-phosphate => Indoleglycerol phosphate. 1-(2-Carboxyphenylamino)-1-deoxy-D-ribulose 5-phosphate <=> Indoleglycerol phosphate + CO2 + H2O (R03508, EC 4.1.1.48). Catalysed by indole-3-glycerol phosphate synthase: trpC (M6G65_32760).
(5) Indoleglycerol phosphate => L-Tryptophan. L-Serine + Indoleglycerol phosphate <=> L-Tryptophan + D-Glyceraldehyde 3-phosphate + H2O (R02722, EC 4.2.1.20). Catalysed by tryptophan synthase beta chain: trpB (M6G65_04425).

[Reaction sequence 15 (genes listed for only part of it)]
(1) Pyruvate => (R)-2-Methylmalate. Reaction R07399. No gene is listed for this step.
(2) (R)-2-Methylmalate => 2-Methylmaleate. (R)-2-Methylmalate <=> 2-Methylmaleate + H2O (R03896, EC 4.2.1.35). Catalysed by 3-isopropylmalate/(R)-2-methylmalate dehydratase large subunit: leuC (M6G65_03045); 3-isopropylmalate/(R)-2-methylmalate dehydratase small subunit: leuD (M6G65_03820).
(3) 2-Methylmaleate => D-erythro-3-Methylmalate. 2-Methylmaleate + H2O <=> D-erythro-3-Methylmalate (R03898, EC 4.2.1.35). Catalysed by 3-isopropylmalate/(R)-2-methylmalate dehydratase large subunit: leuC; 3-isopropylmalate/(R)-2-methylmalate dehydratase small subunit: leuD.
(4) D-erythro-3-Methylmalate => 2-Oxobutanoate. 2-Oxobutanoate + CO2 + NADH + H+ <=> D-erythro-3-Methylmalate + NAD+ (R00994, EC 1.1.1.85). Catalysed by 3-isopropylmalate dehydrogenase: leuB (M6G65_01290), M6G65_17595.

[Reaction sequence 16 (genes listed for only part of it)]
(1) Chorismate => Prephenate. Reaction R01715. No gene is listed for this step.
(2) Prephenate => Phenylpyruvate. Prephenate <=> Phenylpyruvate + H2O + CO2 (R01373, EC 4.2.1.51). Catalysed by prephenate dehydratase: M6G65_20345.
(3) Phenylpyruvate => L-Phenylalanine. L-Phenylalanine + 2-Oxoglutarate <=> Phenylpyruvate + L-Glutamate (R00694, EC 2.6.1.1, 2.6.1.57, 2.6.1.9). Catalysed by aspartate aminotransferase: M6G65_06070; histidinol-phosphate aminotransferase: M6G65_04410; aromatic-amino-acid transaminase: M6G65_31485.

[Reaction sequence 17 (genes listed for only part of it)]
(1) Chorismate => Prephenate. Reaction R01715. No gene is listed for this step.
(2) Prephenate => 3-(4-Hydroxyphenyl)pyruvate. Prephenate + NAD+ <=> 3-(4-Hydroxyphenyl)pyruvate + CO2 + NADH + H+ (R01728, EC 1.3.1.12). Catalysed by cyclohexadieny/prephenate dehydrogenase: M6G65_04415.
(3) 3-(4-Hydroxyphenyl)pyruvate => L-Tyrosine. L-Tyrosine + 2-Oxoglutarate <=> 3-(4-Hydroxyphenyl)pyruvate + L-Glutamate (R00734, EC 2.6.1.1, 2.6.1.57, 2.6.1.9). Catalysed by aspartate aminotransferase: M6G65_06070; histidinol-phosphate aminotransferase: M6G65_04410; aromatic-amino-acid transaminase: M6G65_31485.

[Reaction sequence 18 (genes listed for only part of it)]
(1) Chorismate => Prephenate. Reaction R01715. No gene is listed for this step.
(2) Prephenate => L-Arogenate. Oxaloacetate + L-Arogenate <=> L-Aspartate + Prephenate (R01731, EC 2.6.1.57). Catalysed by aromatic-amino-acid transaminase: M6G65_31485.
(3) L-Arogenate => L-Tyrosine. L-Arogenate + NAD+ <=> L-Tyrosine + CO2 + NADH + H+ (R00732, EC 1.3.1.43). Catalysed by cyclohexadieny/prephenate dehydrogenase: M6G65_04415.

[Further reactions]
* N-Acetyl-L-citrulline => L-Citrulline. N-Acetyl-L-citrulline + H2O <=> Acetate + L-Citrulline (R09107, EC 3.5.1.16). Catalysed by acetylornithine deacetylase: M6G65_05850, argE.
* L-Threonine => 2-Oxobutanoate. L-Threonine <=> 2-Oxobutanoate + Ammonia (R00996, EC 4.3.1.19). Catalysed by threonine dehydratase: ilvA (M6G65_13075).
* L-Arginine => L-Ornithine + Urea. L-Arginine + H2O <=> L-Ornithine + Urea (R00551, EC 3.5.3.1). Catalysed by arginase: rocF (M6G65_01480).
* O-Phospho-L-homoserine => L-Threonine. O-Phospho-L-homoserine + H2O <=> L-Threonine + Orthophosphate (R01466, EC 4.2.3.1). Catalysed by threonine synthase: thrC (M6G65_08145), M6G65_08400.
* D-Fructose 1,6-bisphosphate <=> D-Glyceraldehyde 3-phosphate. D-Fructose 1,6-bisphosphate <=> Glycerone phosphate + D-Glyceraldehyde 3-phosphate (R01068, EC 4.1.2.13). Catalysed by fructose-bisphosphate aldolase, class II: fba (M6G65_00830); fructose-bisphosphate aldolase, class I: M6G65_10560.
* L-Arogenate => L-Phenylalanine. L-Arogenate <=> L-Phenylalanine + H2O + CO2 (R00691, EC 4.2.1.51). Catalysed by prephenate dehydratase: M6G65_20345.
* L-Serine + L-Homocysteine => L-Cystathionine. L-Serine + L-Homocysteine <=> L-Cystathionine + H2O (R01290, EC 4.2.1.22). Catalysed by cystathionine beta-synthase: M6G65_23915.
* D-Ribose 5-phosphate => 5-Phospho-alpha-D-ribose 1-diphosphate. ATP + D-Ribose 5-phosphate <=> AMP + 5-Phospho-alpha-D-ribose 1-diphosphate (R01049, EC 2.7.6.1). Catalysed by ribose-phosphate pyrophosphokinase: M6G65_09370.
* 3-Methyl-2-oxobutanoic acid => alpha-Isopropylmalate. alpha-Isopropylmalate + CoA <=> Acetyl-CoA + 3-Methyl-2-oxobutanoic acid + H2O (R01213, EC 2.3.3.13). Catalysed by 2-isopropylmalate synthase: M6G65_01305.
* alpha-Isopropylmalate => (2R,3S)-3-Isopropylmalate. (2R,3S)-3-Isopropylmalate <=> alpha-Isopropylmalate (R10170, EC 4.2.1.33). Catalysed by 3-isopropylmalate/(R)-2-methylmalate dehydratase large subunit: leuC; 3-isopropylmalate/(R)-2-methylmalate dehydratase small subunit: leuD.
* (2R,3S)-3-Isopropylmalate => 4-Methyl-2-oxopentanoate. (2R,3S)-3-Isopropylmalate + NAD+ <=> 4-Methyl-2-oxopentanoate + CO2 + NADH + H+ (R10052, EC 1.1.1.85). Catalysed by 3-isopropylmalate dehydrogenase: leuB, M6G65_17595.
* L-Aspartate <=> Oxaloacetate. L-Aspartate + 2-Oxoglutarate <=> Oxaloacetate + L-Glutamate (R00355, EC 2.6.1.1). Catalysed by aspartate aminotransferase: M6G65_06070.
* L-Aspartate => L-Asparagine. ATP + L-Aspartate + L-Glutamine + H2O <=> AMP + Diphosphate + L-Asparagine + L-Glutamate (R00578, EC 6.3.5.4). Catalysed by asparagine synthase (glutamine-hydrolysing): M6G65_32325.
* L-Glutamate => L-Glutamine. ATP + L-Glutamate + Ammonia <=> ADP + Orthophosphate + L-Glutamine (R00253, EC 6.3.1.2). Catalysed by glutamine synthetase: M6G65_30300, glnA (M6G65_30305).
* L-Glutamine => L-Glutamate. 2 L-Glutamate + NADP+ <=> L-Glutamine + 2-Oxoglutarate + NADPH + H+ (R00114, EC 1.4.1.13). Catalysed by glutamate synthase (NADPH) large chain: gltB (M6G65_00170); glutamate synthase (NADPH) small chain: M6G65_00175.
* L-Threonine <=> Glycine. L-Threonine <=> Glycine + Acetaldehyde (R00751, EC 4.1.2.48). Catalysed by threonine aldolase: M6G65_00040, M6G65_19510.
* Glycine <=> L-Serine. 5,10-Methylenetetrahydrofolate + Glycine + H2O <=> Tetrahydrofolate + L-Serine (R00945, EC 2.1.2.1). Catalysed by glycine hydroxymethyltransferase: M6G65_28275.
* L-Serine => Pyruvate. L-Serine <=> Pyruvate + Ammonia (R00220, EC 4.3.1.17, 4.3.1.19). Catalysed by L-serine dehydratase: M6G65_23595; threonine dehydratase: ilvA.
* (S)-1-Pyrroline-5-carboxylate => L-Proline. L-Proline + NAD+ <=> (S)-1-Pyrroline-5-carboxylate + NADH + H+ (R01248, EC 1.5.1.2). Catalysed by pyrroline-5-carboxylate reductase: proC.
* O-Phospho-L-serine => L-Cysteine. O-Phospho-L-serine + Hydrogen sulfide <=> L-Cysteine + Orthophosphate (R07274, EC 2.5.1.47). Catalysed by cysteine synthase: M6G65_05930, cysK.
* L-Histidinol => L-Histidine. L-Histidinol + 2 NAD+ + H2O <=> L-Histidine + 2 NADH + 2 H+ (R01158, EC 1.1.1.23). Catalysed by histidinol dehydrogenase: hisD.
* L-Leucine <=> 4-Methyl-2-oxopentanoate. L-Leucine + 2-Oxoglutarate <=> 4-Methyl-2-oxopentanoate + L-Glutamate (R01090, EC 2.6.1.42). Catalysed by branched-chain amino acid aminotransferase: M6G65_19260.

The pathway described above: Biosynthesis of amino acids - Methylobacterium tardum
KEGG pathway mtad01230
Class: Pathway map

[Modules complete in this genome]
* Valine/isoleucine biosynthesis, pyruvate => valine / 2-oxobutanoate => isoleucine (M00019)
* Serine biosynthesis, glycerate-3P => serine (M00020)
* Cysteine biosynthesis, serine => cysteine (M00021)
* Shikimate pathway, phosphoenolpyruvate + erythrose-4P => chorismate (M00022)
* Histidine biosynthesis, PRPP => histidine (M00026)
* Ornithine biosynthesis, glutamate => ornithine (M00028)
* Citrate cycle, first carbon oxidation, oxaloacetate => 2-oxoglutarate (M00010)
* Glycolysis, core module involving three-carbon compounds (M00002)
* PRPP biosynthesis, ribose-5P => PRPP (M00005)
* Pentose phosphate pathway, non-oxidative phase, fructose-6P => ribose-5P (M00007)
* Proline biosynthesis, glutamate => proline (M00015)
* Lysine biosynthesis, succinyl-DAP pathway, aspartate => lysine (M00016)
* Methionine biosynthesis, aspartate => homoserine => methionine (M00017)
* Threonine biosynthesis, aspartate => homoserine => threonine (M00018)
* Isoleucine biosynthesis, threonine => 2-oxobutanoate => isoleucine (M00570)
* Leucine biosynthesis, 2-oxoisovalerate => 2-oxoisocaproate (M00432)
* Arginine biosynthesis, ornithine => arginine (M00844)
